Transport, periplasmatic in Escherichia coli TX1999 (part 3 of 5)
Subsystem of AGORA2 Escherichia coli TX1999, a genome-scale metabolic model of Escherichia coli TX1999, version 2.01. It holds 1145 reactions.

453. 2-deoxy-D-ribose diffusion extracellular to periplasm
   2-deoxy-D-ribose [extracellular space] ⇌ 2-deoxy-D-ribose [periplasm]

454. Deoxyribose transport via ABC system, periplasmatic
   ATP [cytosol] + 2-deoxy-D-ribose [periplasm] + Water [cytosol] → ADP [cytosol] + 2-deoxy-D-ribose [cytosol] + proton [cytosol] + hydrogenphosphate [cytosol]

455. Deoxyuridine diffusion extracellular to periplasm
   Deoxyuridine [extracellular space] ⇌ Deoxyuridine [periplasm]

456. deoxyuridine transport in via proton symport, periplasmatic
   Deoxyuridine [periplasm] + proton [periplasm] → Deoxyuridine [cytosol] + proton [cytosol]

457. Dextrorphan O-Glucuronide diffusion extracellular to periplasm
   Dextrorphan O-Glucuronide [extracellular space] ⇌ Dextrorphan O-Glucuronide [periplasm]

458. Glucuronate transport in via proton symport Dextrorphan O-Glucuronide, periplasmatic
   Dextrorphan O-Glucuronide [periplasm] + proton [periplasm] → Dextrorphan O-Glucuronide [cytosol] + proton [cytosol]

459. beta-glucuronidase reaction product export Dextrorphan, periplasmatic
   Dextrorphan [cytosol] → Dextrorphan [periplasm]

460. Dextrorphan diffusion extracellular to periplasm
   Dextrorphan [extracellular space] ⇌ Dextrorphan [periplasm]

461. Efavirenz Glucuronide diffusion extracellular to periplasm
   Efavirenz Glucuronide [extracellular space] ⇌ Efavirenz Glucuronide [periplasm]

462. Glucuronate transport in via proton symport Efavirenz Glucuronide, periplasmatic
   Efavirenz Glucuronide [periplasm] + proton [periplasm] → Efavirenz Glucuronide [cytosol] + proton [cytosol]

463. beta-glucuronidase reaction product export Efavirenz, periplasmatic
   Efavirenz [cytosol] → Efavirenz [periplasm]

464. Efavirenz diffusion extracellular to periplasm
   Efavirenz [extracellular space] ⇌ Efavirenz [periplasm]

465. Eltrombopag Glucuronide (M2) diffusion extracellular to periplasm
   Eltrombopag Glucuronide (M2) [extracellular space] ⇌ Eltrombopag Glucuronide (M2) [periplasm]

466. Glucuronate transport in via proton symport Eltrombopag Glucuronide (M2), periplasmatic
   Eltrombopag Glucuronide (M2) [periplasm] + proton [periplasm] → Eltrombopag Glucuronide (M2) [cytosol] + proton [cytosol]

467. Eltrombopag M3 (Glucuronide Conjugate) diffusion extracellular to periplasm
   Eltrombopag M3 (Glucuronide Conjugate) [extracellular space] ⇌ Eltrombopag M3 (Glucuronide Conjugate) [periplasm]

468. Glucuronate transport in via proton symport Eltrombopag M3 (Glucuronide Conjugate), periplasmatic
   Eltrombopag M3 (Glucuronide Conjugate) [periplasm] + proton [periplasm] → Eltrombopag M3 (Glucuronide Conjugate) [cytosol] + proton [cytosol]

469. Eltrombopag M4 (Glucuronide Conjugate) diffusion extracellular to periplasm
   Eltrombopag M4 (Glucuronide Conjugate) [extracellular space] ⇌ Eltrombopag M4 (Glucuronide Conjugate) [periplasm]

470. Glucuronate transport in via proton symport Eltrombopag M4 (Glucuronide Conjugate), periplasmatic
   Eltrombopag M4 (Glucuronide Conjugate) [periplasm] + proton [periplasm] → Eltrombopag M4 (Glucuronide Conjugate) [cytosol] + proton [cytosol]

471. beta-glucuronidase reaction product export Eltrombopag, periplasmatic
   Eltrombopag [cytosol] → Eltrombopag [periplasm]

472. Eltrombopag diffusion extracellular to periplasm
   Eltrombopag [extracellular space] ⇌ Eltrombopag [periplasm]

473. 17beta-estradiol 3-glucosiduronic acid diffusion extracellular to periplasm
   17beta-estradiol 3-glucosiduronic acid [extracellular space] ⇌ 17beta-estradiol 3-glucosiduronic acid [periplasm]

474. Glucuronate transport in via proton symport estradiol-17-glucuronide, periplasmatic
   17beta-estradiol 3-glucosiduronic acid [periplasm] + proton [periplasm] → 17beta-estradiol 3-glucosiduronic acid [cytosol] + proton [cytosol]

475. beta-glucuronidase reaction product export estradiol, periplasmatic
   Estradiol c [cytosol] → Estradiol c [periplasm]

476. estradiol diffusion extracellular to periplasm
   Estradiol c [extracellular space] ⇌ Estradiol c [periplasm]

477. 16-Glucuronide-estriol diffusion extracellular to periplasm
   16-Glucuronide-estriol [extracellular space] ⇌ 16-Glucuronide-estriol [periplasm]

478. Glucuronate transport in via proton symport estriol-16-glucuronide, periplasmatic
   16-Glucuronide-estriol [periplasm] + proton [periplasm] → 16-Glucuronide-estriol [cytosol] + proton [cytosol]

479. beta-glucuronidase reaction product export estriol, periplasmatic
   Estriol c [cytosol] → Estriol c [periplasm]

480. estriol diffusion extracellular to periplasm
   Estriol c [extracellular space] ⇌ Estriol c [periplasm]

481. estrone 3-glucosiduronic acid diffusion extracellular to periplasm
   estrone 3-glucosiduronic acid [extracellular space] ⇌ estrone 3-glucosiduronic acid [periplasm]

482. Glucuronate transport in via proton symport Estrone-3-glucuronide, periplasmatic
   estrone 3-glucosiduronic acid [periplasm] + proton [periplasm] → estrone 3-glucosiduronic acid [cytosol] + proton [cytosol]

483. estrone diffusion extracellular to periplasm
   Estrone cytosol [extracellular space] ⇌ Estrone cytosol [periplasm]

484. beta-glucuronidase reaction product export estrone, periplasmatic
   Estrone cytosol [cytosol] → Estrone cytosol [periplasm]

485. etha[c] diffusion extracellular to periplasm
   Ethanolamine [extracellular space] ⇌ Ethanolamine [periplasm]

486. Ethanolamine transport in via proton symport, periplasmatic
   Ethanolamine [periplasm] + proton [periplasm] → Ethanolamine [cytosol] + proton [cytosol]

487. ethanesulfonate diffusion extracellular to periplasm
   ethanesulfonate [extracellular space] ⇌ ethanesulfonate [periplasm]

488. ethanesulfonate transport via ABC system, periplasmatic
   ATP [cytosol] + ethanesulfonate [periplasm] + Water [cytosol] → ADP [cytosol] + ethanesulfonate [cytosol] + proton [cytosol] + hydrogenphosphate [cytosol]

489. ethanol diffusion extracellular to periplasm
   Ethanol [extracellular space] ⇌ Ethanol [periplasm]

490. ethanol reversible transport via proton symport, periplasmatic
   Ethanol [periplasm] + proton [periplasm] ⇌ Ethanol [cytosol] + proton [cytosol]

491. Ezetimibe Glucuronide diffusion extracellular to periplasm
   Ezetimibe Glucuronide [extracellular space] ⇌ Ezetimibe Glucuronide [periplasm]

492. Glucuronate transport in via proton symport Ezetimibe Glucuronide, periplasmatic
   Ezetimibe Glucuronide [periplasm] + proton [periplasm] → Ezetimibe Glucuronide [cytosol] + proton [cytosol]

493. beta-glucuronidase reaction product export Ezetimibe, periplasmatic
   Ezetimibe [cytosol] → Ezetimibe [periplasm]

494. Ezetimibe diffusion extracellular to periplasm
   Ezetimibe [extracellular space] ⇌ Ezetimibe [periplasm]

495. formaldehyde diffusion extracellular to periplasm
   formaldehyde [extracellular space] ⇌ formaldehyde [periplasm]

496. Free Diffusion, periplasmatic
   formaldehyde [periplasm] ⇌ formaldehyde [cytosol]

497. 5-Fluorocytosine diffusion extracellular to periplasm
   5-Fluorocytosine [extracellular space] ⇌ 5-Fluorocytosine [periplasm]

498. 5-fluorocytosine transport via Faciliated Diffusion, periplasmatic
   5-Fluorocytosine [periplasm] ⇌ 5-Fluorocytosine [cytosol]

499. Fe2+ diffusion extracellular to periplasm
   Fe2+ [extracellular space] ⇌ Fe2+ [periplasm]

500. iron (II) transport via ABC system, periplasmatic
   ATP [cytosol] + Fe2+ [periplasm] + Water [cytosol] → ADP [cytosol] + Fe2+ [cytosol] + proton [cytosol] + hydrogenphosphate [cytosol]

501. Fe3+ diffusion extracellular to periplasm
   Fe3+ [extracellular space] ⇌ Fe3+ [periplasm]

502. iron (III) transport via ABC system, periplasmatic, EC 3.6.3.30
   ATP [cytosol] + Fe3+ [periplasm] + Water [cytosol] → ADP [cytosol] + Fe3+ [cytosol] + proton [cytosol] + hydrogenphosphate [cytosol]

503. iron III transport, periplasmatic
   Fe3+ [periplasm] → Fe3+ [cytosol]

504. Ferrichrome diffusion extracellular to periplasm
   Ferrichrome [extracellular space] ⇌ Ferrichrome [periplasm]

505. Ferrichrome transport via ABC module, periplasmatic, EC 3.6.3.34
   ATP [cytosol] + Ferrichrome [periplasm] + Water [cytosol] → ADP [cytosol] + Ferrichrome [cytosol] + proton [cytosol] + hydrogenphosphate [cytosol]

506. Folate secretion, periplasmatic
   Folate [cytosol] → Folate [periplasm]

507. Folate diffusion extracellular to periplasm
   Folate [extracellular space] ⇌ Folate [periplasm]

508. Formate diffusion extracellular to periplasm
   Formate [extracellular space] ⇌ Formate [periplasm]

509. formate transport in via proton symport, periplasmatic
   Formate [periplasm] + proton [periplasm] ⇌ Formate [cytosol] + proton [cytosol]

510. D-Fructuronate diffusion extracellular to periplasm
   D-Fructuronate [extracellular space] ⇌ D-Fructuronate [periplasm]

511. D-fructuronate transport via proton symport, reversible, periplasmatic
   D-Fructuronate [periplasm] + proton [periplasm] ⇌ D-Fructuronate [cytosol] + proton [cytosol]

512. D-Fructose diffusion extracellular to periplasm
   D-Fructose [extracellular space] ⇌ D-Fructose [periplasm]

513. D-fructose transport via PEP:Pyr PTS, periplasmatic
   D-Fructose [periplasm] + Phosphoenolpyruvate [cytosol] → D-Fructose 1-phosphate [cytosol] + Pyruvate [cytosol]

514. L-Fucose 1-phosphate diffusion extracellular to periplasm
   L-Fucose 1-phosphate [extracellular space] ⇌ L-Fucose 1-phosphate [periplasm]

515. Fucose 1-phosphate transport via phosphate antiport, periplasmatic
   L-Fucose 1-phosphate [periplasm] + 2 hydrogenphosphate [cytosol] ⇌ L-Fucose 1-phosphate [cytosol] + 2 hydrogenphosphate [periplasm]

516. Fumarate diffusion extracellular to periplasm
   Fumarate [extracellular space] ⇌ Fumarate [periplasm]

517. Fumarate transport via proton symport (2 H), periplasmatic
   Fumarate [periplasm] + 2 proton [periplasm] → Fumarate [cytosol] + 2 proton [cytosol]

518. Fumarate transport via diffusion, periplasmatic
   Fumarate [cytosol] ⇌ Fumarate [periplasm]

519. fumarate irreversible transport via symport, periplasmatic
   Fumarate [periplasm] + proton [periplasm] → Fumarate [cytosol] + proton [cytosol]

520. fluvstatin-glucuronide diffusion extracellular to periplasm
   fluvstatin-glucuronide [extracellular space] ⇌ fluvstatin-glucuronide [periplasm]

521. Glucuronate transport in via proton symport fluvstatin-glucuronide, periplasmatic
   fluvstatin-glucuronide [periplasm] + proton [periplasm] → fluvstatin-glucuronide [cytosol] + proton [cytosol]

522. des-isopropyl-dihydro-fluvastatin-tetranor-glucuronide diffusion extracellular to periplasm
   des-isopropyl-dihydro-fluvastatin-tetranor-glucuronide [extracellular space] ⇌ des-isopropyl-dihydro-fluvastatin-tetranor-glucuronide [periplasm]

523. Glucuronate transport in via proton symport des-isopropyl-dihydro-fluvastatin-tetranor-glucuronide, periplasmatic
   des-isopropyl-dihydro-fluvastatin-tetranor-glucuronide [periplasm] + proton [periplasm] → des-isopropyl-dihydro-fluvastatin-tetranor-glucuronide [cytosol] + proton [cytosol]

524. beta-glucuronidase reaction product export des-isopropyl-dihydro-fluvastatin-tetranor, periplasmatic
   des-isopropyl-dihydro-fluvastatin-tetranor [cytosol] → des-isopropyl-dihydro-fluvastatin-tetranor [periplasm]

525. des-isopropyl-dihydro-fluvastatin-tetranor diffusion extracellular to periplasm
   des-isopropyl-dihydro-fluvastatin-tetranor [extracellular space] ⇌ des-isopropyl-dihydro-fluvastatin-tetranor [periplasm]

526. beta-glucuronidase reaction product export fluvastatin, periplasmatic
   fluvastatin [cytosol] → fluvastatin [periplasm]

527. fluvastatin diffusion extracellular to periplasm
   fluvastatin [extracellular space] ⇌ fluvastatin [periplasm]

528. D-Glucose 6-phosphate diffusion extracellular to periplasm
   D-Glucose 6-phosphate [extracellular space] ⇌ D-Glucose 6-phosphate [periplasm]

529. Glucose-6-phosphate transport via phosphate antiport, periplasmatic
   D-Glucose 6-phosphate [periplasm] + 2 hydrogenphosphate [cytosol] → D-Glucose 6-phosphate [cytosol] + 2 hydrogenphosphate [periplasm]

530. D-Galactonate diffusion extracellular to periplasm
   D-Galactonate [extracellular space] ⇌ D-Galactonate [periplasm]

531. D-galactonate transport via proton symport, reversible, periplasmatic
   D-Galactonate [periplasm] + proton [periplasm] ⇌ D-Galactonate [cytosol] + proton [cytosol]

532. D-Galactarate diffusion extracellular to periplasm
   D-Galactarate [extracellular space] ⇌ D-Galactarate [periplasm]

533. galactarate transport in via proton symport, periplasmatic
   D-Galactarate [periplasm] + proton [periplasm] ⇌ D-Galactarate [cytosol] + proton [cytosol]

534. galactitol diffusion extracellular to periplasm
   galactitol [extracellular space] ⇌ galactitol [periplasm]

535. Galactitol transport via PEP:Pyr PTS, periplasmatic
   galactitol [periplasm] + Phosphoenolpyruvate [cytosol] → Galactitol 1-phosphate [cytosol] + Pyruvate [cytosol]

536. galacturonate transport in via proton symport, periplasmatic
   D-Galacturonate [cytosol] + proton [cytosol] ⇌ D-Galacturonate [periplasm] + proton [periplasm]

537. D-Galacturonate diffusion extracellular to periplasm
   D-Galacturonate [extracellular space] ⇌ D-Galacturonate [periplasm]

538. D-Galactose diffusion extracellular to periplasm
   D-Galactose [extracellular space] ⇌ D-Galactose [periplasm]

539. D-galactose transport via ABC system, periplasmatic, EC 3.6.3.17
   ATP [cytosol] + D-Galactose [periplasm] + Water [cytosol] → ADP [cytosol] + D-Galactose [cytosol] + proton [cytosol] + hydrogenphosphate [cytosol]

540. Galactose Transport (Uniport), periplasmatic
   D-Galactose [periplasm] ⇌ D-Galactose [cytosol]

541. D-Galactose Transport via Proton Symport, periplasmatic
   D-Galactose [periplasm] + 2 proton [periplasm] → D-Galactose [cytosol] + 2 proton [cytosol]

542. D-Glucosamine diffusion extracellular to periplasm
   D-Glucosamine [extracellular space] ⇌ D-Glucosamine [periplasm]

543. D-glucosamine transport via PEP:Pyr PTS, periplasmatic
   D-Glucosamine [periplasm] + Phosphoenolpyruvate [cytosol] → D-Glucosamine 6-phosphate [cytosol] + Pyruvate [cytosol]

544. gamma-butyrobetaine transport, periplasmatic
   gamma-butyrobetaine [cytosol] → gamma-butyrobetaine [periplasm]

545. Glycocholate diffusion extracellular to periplasm
   glycocholate [extracellular space] ⇌ glycocholate [periplasm]

546. glucuronide-conjugate of 3-methoxy-acetaminophen diffusion extracellular to periplasm
   glucuronide-conjugate of 3-methoxy-acetaminophen [extracellular space] ⇌ glucuronide-conjugate of 3-methoxy-acetaminophen [periplasm]

547. Glucuronate transport in via proton symport glucuronide-conjugate of 3-methoxy-acetaminophen, periplasmatic
   glucuronide-conjugate of 3-methoxy-acetaminophen [periplasm] + proton [periplasm] → glucuronide-conjugate of 3-methoxy-acetaminophen [cytosol] + proton [cytosol]

548. D-gluconate diffusion extracellular to periplasm
   D-gluconate [extracellular space] ⇌ D-gluconate [periplasm]

549. D-gluconate transport via proton symport, reversible, periplasmatic
   D-gluconate [periplasm] + proton [periplasm] ⇌ D-gluconate [cytosol] + proton [cytosol]

550. D-glucarate(2-) diffusion extracellular to periplasm
   D-glucarate(2-) [extracellular space] ⇌ D-glucarate(2-) [periplasm]

551. glucarate transport in via proton symport, periplasmatic
   D-glucarate(2-) [periplasm] + proton [periplasm] ⇌ D-glucarate(2-) [cytosol] + proton [cytosol]

552. D-glucuronate diffusion extracellular to periplasm
   D-glucuronate [extracellular space] ⇌ D-glucuronate [periplasm]

553. glucuronate transport in via proton symport, periplasmatic
   D-glucuronate [periplasm] + proton [periplasm] ⇌ D-glucuronate [cytosol] + proton [cytosol]

554. D-glucose diffusion extracellular to periplasm
   D-glucose [extracellular space] ⇌ D-glucose [periplasm]

555. D-glucose transport via ABC system, periplasmatic, EC 3.6.3.17
   ATP [cytosol] + D-glucose [periplasm] + Water [cytosol] → ADP [cytosol] + D-glucose [cytosol] + proton [cytosol] + hydrogenphosphate [cytosol]

556. D-glucose transport via PEP:Pyr PTS, periplasmatic
   D-glucose [periplasm] + Phosphoenolpyruvate [cytosol] → D-Glucose 6-phosphate [cytosol] + Pyruvate [cytosol]

557. L-glutamine diffusion extracellular to periplasm
   L-glutamine [extracellular space] ⇌ L-glutamine [periplasm]

558. L-glutamine transport via ABC system, periplasmatic, EC 3.6.3.21
   ATP [cytosol] + L-glutamine [periplasm] + Water [cytosol] → ADP [cytosol] + L-glutamine [cytosol] + proton [cytosol] + hydrogenphosphate [cytosol]

559. L-glutamine reversible transport via proton symport, periplasmatic
   L-glutamine [periplasm] + proton [periplasm] ⇌ L-glutamine [cytosol] + proton [cytosol]

560. Galantamine Glucuronide diffusion extracellular to periplasm
   Galantamine Glucuronide [extracellular space] ⇌ Galantamine Glucuronide [periplasm]

561. Glucuronate transport in via proton symport Galantamine Glucuronide, periplasmatic
   Galantamine Glucuronide [periplasm] + proton [periplasm] → Galantamine Glucuronide [cytosol] + proton [cytosol]

562. beta-glucuronidase reaction product export Galantamine, periplasmatic
   Galantamine [cytosol] → Galantamine [periplasm]

563. Galantamine diffusion extracellular to periplasm
   Galantamine [extracellular space] ⇌ Galantamine [periplasm]

564. L-glutamate diffusion extracellular to periplasm
   L-glutamate [extracellular space] ⇌ L-glutamate [periplasm]

565. L-glutamate transport via ABC system, periplasmatic, EC 3.6.3.21
   ATP [cytosol] + L-glutamate [periplasm] + Water [cytosol] → ADP [cytosol] + L-glutamate [cytosol] + proton [cytosol] + hydrogenphosphate [cytosol]

566. L-glutamate transport in via proton symport, periplasmatic
   L-glutamate [periplasm] + proton [periplasm] → L-glutamate [cytosol] + proton [cytosol]

567. Major Facilitator (Mfs) Tcdb:2.A.18.6.3, periplasmatic
   L-glutamate [periplasm] + Sodium [periplasm] → L-glutamate [cytosol] + Sodium [cytosol]

568. Glycyl-L-asparagine diffusion extracellular to periplasm
   Glycyl-L-asparagine [extracellular space] ⇌ Glycyl-L-asparagine [periplasm]

569. Glycyl-L-asparagine transport via ABC system, periplasmatic
   ATP [cytosol] + Glycyl-L-asparagine [periplasm] + Water [cytosol] → ADP [cytosol] + Glycyl-L-asparagine [cytosol] + proton [cytosol] + hydrogenphosphate [cytosol]

570. Glycyl-L-aspartate diffusion extracellular to periplasm
   Glycyl-L-aspartate [extracellular space] ⇌ Glycyl-L-aspartate [periplasm]

571. Glycyl-L-aspartate transport via ABC system, periplasmatic
   ATP [cytosol] + Glycyl-L-aspartate [periplasm] + Water [cytosol] → ADP [cytosol] + Glycyl-L-aspartate [cytosol] + proton [cytosol] + hydrogenphosphate [cytosol]

572. glycine betaine diffusion extracellular to periplasm
   glycine betaine [extracellular space] ⇌ glycine betaine [periplasm]

573. Glycine betaine transport via ABC system, periplasmatic
   ATP [cytosol] + glycine betaine [periplasm] + Water [cytosol] → ADP [cytosol] + glycine betaine [cytosol] + proton [cytosol] + hydrogenphosphate [cytosol]

574. Glycine betaine transport via proton symport, reversible, periplasmatic
   glycine betaine [periplasm] + proton [periplasm] ⇌ glycine betaine [cytosol] + proton [cytosol]

575. Glycerol 3-phosphate diffusion extracellular to periplasm
   Glycerol 3-phosphate [extracellular space] ⇌ Glycerol 3-phosphate [periplasm]

576. sn-Glycerol 3-phosphate transport via ABC system, periplasmatic, EC 3.6.3.20
   ATP [cytosol] + Glycerol 3-phosphate [periplasm] + Water [cytosol] → ADP [cytosol] + Glycerol 3-phosphate [cytosol] + proton [cytosol] + hydrogenphosphate [cytosol]

577. glycerol-3-phosphate transport in via proton symport irreversible, periplasmatic
   Glycerol 3-phosphate [periplasm] + proton [periplasm] → Glycerol 3-phosphate [cytosol] + proton [cytosol]

578. glycolate diffusion extracellular to periplasm
   glycolate [extracellular space] ⇌ glycolate [periplasm]

579. glycolate transport via proton symport, reversible, periplasmatic
   glycolate [periplasm] + proton [periplasm] ⇌ glycolate [cytosol] + proton [cytosol]

580. Gly-Cys diffusion extracellular to periplasm
   Gly-Cys [extracellular space] ⇌ Gly-Cys [periplasm]

581. Gly-Cys ABC transporter, periplasmatic
   ATP [cytosol] + Gly-Cys [periplasm] + Water [cytosol] → ADP [cytosol] + Gly-Cys [cytosol] + proton [cytosol] + hydrogenphosphate [cytosol]

582. Glycerol diffusion extracellular to periplasm
   Glycerol [extracellular space] ⇌ Glycerol [periplasm]

583. Glycerol Transport via Channel, periplasmatic
   Glycerol [cytosol] ⇌ Glycerol [periplasm]

584. Glycyl-L-glutamine diffusion extracellular to periplasm
   Glycyl-L-glutamine [extracellular space] ⇌ Glycyl-L-glutamine [periplasm]

585. Glycyl-L-glutamine transport via ABC system, periplasmatic
   ATP [cytosol] + Glycyl-L-glutamine [periplasm] + Water [cytosol] → ADP [cytosol] + Glycyl-L-glutamine [cytosol] + proton [cytosol] + hydrogenphosphate [cytosol]

586. Glycyl-L-glutamate diffusion extracellular to periplasm
   Glycyl-L-glutamate [extracellular space] ⇌ Glycyl-L-glutamate [periplasm]

587. Glycyl-L-glutamate transport via ABC system, periplasmatic
   ATP [cytosol] + Glycyl-L-glutamate [periplasm] + Water [cytosol] → ADP [cytosol] + Glycyl-L-glutamate [cytosol] + proton [cytosol] + hydrogenphosphate [cytosol]

588. Glycylleucine diffusion extracellular to periplasm
   Glycylleucine [extracellular space] ⇌ Glycylleucine [periplasm]

589. Transport of Glycylleucine by the Apical Pept1 Amino Acid Transporters, periplasmatic
   Glycylleucine [periplasm] + proton [periplasm] → Glycylleucine [cytosol] + proton [cytosol]

590. Glycyl-L-methionine diffusion extracellular to periplasm
   Glycyl-L-methionine [extracellular space] ⇌ Glycyl-L-methionine [periplasm]

591. Glycyl-L-methionine transport via ABC system, periplasmatic
   ATP [cytosol] + Glycyl-L-methionine [periplasm] + Water [cytosol] → ADP [cytosol] + Glycyl-L-methionine [cytosol] + proton [cytosol] + hydrogenphosphate [cytosol]

592. Glycylphenylalanine diffusion extracellular to periplasm
   Glycylphenylalanine [extracellular space] ⇌ Glycylphenylalanine [periplasm]

593. Glycyl-L-phenylalanine transport via ABC system, periplasmatic
   ATP [cytosol] + Glycylphenylalanine [periplasm] + Water [cytosol] → ADP [cytosol] + Glycylphenylalanine [cytosol] + proton [cytosol] + hydrogenphosphate [cytosol]

594. Glycylproline diffusion extracellular to periplasm
   Glycylproline [extracellular space] ⇌ Glycylproline [periplasm]

595. Glycyl-L-proline transport via ABC system, periplasmatic
   ATP [cytosol] + Glycylproline [periplasm] + Water [cytosol] → ADP [cytosol] + Glycylproline [cytosol] + proton [cytosol] + hydrogenphosphate [cytosol]

596. Glycyl-L-tyrosine diffusion extracellular to periplasm
   Glycyl-L-tyrosine [extracellular space] ⇌ Glycyl-L-tyrosine [periplasm]

597. Glycyl-L-tyrosine transport via ABC system, periplasmatic
   ATP [cytosol] + Glycyl-L-tyrosine [periplasm] + Water [cytosol] → ADP [cytosol] + Glycyl-L-tyrosine [cytosol] + proton [cytosol] + hydrogenphosphate [cytosol]

598. Glycine diffusion extracellular to periplasm
   Glycine [extracellular space] ⇌ Glycine [periplasm]

599. Glycine Reversible Transport via Proton Symport, periplasmatic
   Glycine [periplasm] + proton [periplasm] ⇌ Glycine [cytosol] + proton [cytosol]

600. Gemfibrozil 1-O-Beta-Glucuronide diffusion extracellular to periplasm
   Gemfibrozil 1-O-Beta-Glucuronide [extracellular space] ⇌ Gemfibrozil 1-O-Beta-Glucuronide [periplasm]

601. Glucuronate transport in via proton symport Gemfibrozil 1-O-Beta-Glucuronide, periplasmatic
   Gemfibrozil 1-O-Beta-Glucuronide [periplasm] + proton [periplasm] → Gemfibrozil 1-O-Beta-Glucuronide [cytosol] + proton [cytosol]

602. M3 Glucuronide diffusion extracellular to periplasm
   M3 Glucuronide [extracellular space] ⇌ M3 Glucuronide [periplasm]

603. Glucuronate transport in via proton symport M3 Glucuronide, periplasmatic
   M3 Glucuronide [periplasm] + proton [periplasm] → M3 Glucuronide [cytosol] + proton [cytosol]

604. beta-glucuronidase reaction product export Gemfibrozil M3 (Benzoic Acid Metabolite), periplasmatic
   Gemfibrozil M3 (Benzoic Acid Metabolite) [cytosol] → Gemfibrozil M3 (Benzoic Acid Metabolite) [periplasm]

605. Gemfibrozil M3 (Benzoic Acid Metabolite) diffusion extracellular to periplasm
   Gemfibrozil M3 (Benzoic Acid Metabolite) [extracellular space] ⇌ Gemfibrozil M3 (Benzoic Acid Metabolite) [periplasm]

606. M2 Glucuronide diffusion extracellular to periplasm
   M2 Glucuronide [extracellular space] ⇌ M2 Glucuronide [periplasm]

607. Glucuronate transport in via proton symport M2 Glucuronide, periplasmatic
   M2 Glucuronide [periplasm] + proton [periplasm] → M2 Glucuronide [cytosol] + proton [cytosol]

608. beta-glucuronidase reaction product export Gemfibrozil M2 (Benzyl Alcohol Metabolite), periplasmatic
   Gemfibrozil M2 (Benzyl Alcohol Metabolite) [cytosol] → Gemfibrozil M2 (Benzyl Alcohol Metabolite) [periplasm]

609. Gemfibrozil M2 (Benzyl Alcohol Metabolite) diffusion extracellular to periplasm
   Gemfibrozil M2 (Benzyl Alcohol Metabolite) [extracellular space] ⇌ Gemfibrozil M2 (Benzyl Alcohol Metabolite) [periplasm]

610. M1 Glucuronide diffusion extracellular to periplasm
   M1 Glucuronide [extracellular space] ⇌ M1 Glucuronide [periplasm]

611. Glucuronate transport in via proton symport M1 Glucuronide, periplasmatic
   M1 Glucuronide [periplasm] + proton [periplasm] → M1 Glucuronide [cytosol] + proton [cytosol]

612. beta-glucuronidase reaction product export Gemfibrozil M1 (4-Ring Hydroxylated Metabolite), periplasmatic
   Gemfibrozil M1 (4-Ring Hydroxylated Metabolite) [cytosol] → Gemfibrozil M1 (4-Ring Hydroxylated Metabolite) [periplasm]

613. Gemfibrozil M1 (4-Ring Hydroxylated Metabolite) diffusion extracellular to periplasm
   Gemfibrozil M1 (4-Ring Hydroxylated Metabolite) [extracellular space] ⇌ Gemfibrozil M1 (4-Ring Hydroxylated Metabolite) [periplasm]

614. beta-glucuronidase reaction product export Gemfibrozil, periplasmatic
   Gemfibrozil [cytosol] → Gemfibrozil [periplasm]

615. Gemfibrozil diffusion extracellular to periplasm
   Gemfibrozil [extracellular space] ⇌ Gemfibrozil [periplasm]

616. Guanosine diffusion extracellular to periplasm
   Guanosine [extracellular space] ⇌ Guanosine [periplasm]

617. Guanosine Transport in via Proton Symport Reversible, periplasmatic
   Guanosine [periplasm] + proton [periplasm] ⇌ Guanosine [cytosol] + proton [cytosol]

618. glucuronide-thiomethyl-acetaminophen conjugate diffusion extracellular to periplasm
   glucuronide-thiomethyl-acetaminophen conjugate [extracellular space] ⇌ glucuronide-thiomethyl-acetaminophen conjugate [periplasm]

619. Glucuronate transport in via proton symport glucuronide-thiomethyl-acetaminophen conjugate, periplasmatic
   glucuronide-thiomethyl-acetaminophen conjugate [periplasm] + proton [periplasm] → glucuronide-thiomethyl-acetaminophen conjugate [cytosol] + proton [cytosol]

620. Water diffusion extracellular to periplasm
   Water [extracellular space] ⇌ Water [periplasm]

621. H2O Transport via Diffusion, periplasmatic
   Water [periplasm] ⇌ Water [cytosol]

622. hydrogen transport, periplasmatic
   Hydrogen [cytosol] ⇌ Hydrogen [periplasm]

623. Hydrogen diffusion extracellular to periplasm
   Hydrogen [extracellular space] ⇌ Hydrogen [periplasm]

624. Hexadecanoate (n-C16:0) diffusion extracellular to periplasm
   Hexadecanoate (n-C16:0) [extracellular space] ⇌ Hexadecanoate (n-C16:0) [periplasm]

625. Hexadecanoate transport via proton symport, periplasmatic
   proton [periplasm] + Hexadecanoate (n-C16:0) [periplasm] → proton [cytosol] + Hexadecanoate (n-C16:0) [cytosol]

626. hexanesulfonate diffusion extracellular to periplasm
   hexanesulfonate [extracellular space] ⇌ hexanesulfonate [periplasm]

627. hexanesulfonate transport via ABC system, periplasmatic
   ATP [cytosol] + Water [cytosol] + hexanesulfonate [periplasm] → ADP [cytosol] + proton [cytosol] + hexanesulfonate [cytosol] + hydrogenphosphate [cytosol]

628. Mercury (Hg+2) ABC transporter, periplasmatic
   ATP [cytosol] + Water [cytosol] + Hg2+ [cytosol] → ADP [cytosol] + proton [cytosol] + Hg2+ [periplasm] + hydrogenphosphate [cytosol]

629. Hg2+ diffusion extracellular to periplasm
   Hg2+ [extracellular space] ⇌ Hg2+ [periplasm]

630. L-histidine diffusion extracellular to periplasm
   L-histidine [extracellular space] ⇌ L-histidine [periplasm]

631. Transport of L-Histidine by Y+ Transporter, periplasmatic
   L-histidine [cytosol] ⇌ L-histidine [periplasm]

632. L-histidine transport via ABC system, periplasmatic, EC 3.6.3.21
   ATP [cytosol] + Water [cytosol] + L-histidine [periplasm] → ADP [cytosol] + proton [cytosol] + L-histidine [cytosol] + hydrogenphosphate [cytosol]

633. L histidine transport in via proton symport, periplasmatic
   proton [periplasm] + L-histidine [periplasm] → proton [cytosol] + L-histidine [cytosol]

634. Hesperetin 3,7-Diglucuronide diffusion extracellular to periplasm
   Hesperetin 3,7-Diglucuronide [extracellular space] ⇌ Hesperetin 3,7-Diglucuronide [periplasm]

635. Glucuronate transport in via proton symport Hesperetin 3 7-Diglucuronide, periplasmatic
   proton [periplasm] + Hesperetin 3,7-Diglucuronide [periplasm] → proton [cytosol] + Hesperetin 3,7-Diglucuronide [cytosol]

636. Hesperetin 3-O-Glucuronide 7-Sulfate diffusion extracellular to periplasm
   Hesperetin 3-O-Glucuronide 7-Sulfate [extracellular space] ⇌ Hesperetin 3-O-Glucuronide 7-Sulfate [periplasm]

637. Glucuronate transport in via proton symport Hesperetin 3-O-Glucuronide 7-Sulfate, periplasmatic
   proton [periplasm] + Hesperetin 3-O-Glucuronide 7-Sulfate [periplasm] → proton [cytosol] + Hesperetin 3-O-Glucuronide 7-Sulfate [cytosol]

638. Hesperetin 3-O-Glucuronide (Aglycone Of Hesperidin) diffusion extracellular to periplasm
   Hesperetin 3-O-Glucuronide (Aglycone Of Hesperidin) [extracellular space] ⇌ Hesperetin 3-O-Glucuronide (Aglycone Of Hesperidin) [periplasm]

639. Glucuronate transport in via proton symport Hesperetin 3-O-Glucuronide (Aglycone Of Hesperidin), periplasmatic
   proton [periplasm] + Hesperetin 3-O-Glucuronide (Aglycone Of Hesperidin) [periplasm] → proton [cytosol] + Hesperetin 3-O-Glucuronide (Aglycone Of Hesperidin) [cytosol]

640. beta-glucuronidase reaction product export Hesperetin 3-O-Glucuronide (Aglycone Of Hesperidin), periplasmatic
   Hesperetin 3-O-Glucuronide (Aglycone Of Hesperidin) [cytosol] → Hesperetin 3-O-Glucuronide (Aglycone Of Hesperidin) [periplasm]

641. beta-glucuronidase reaction product export Hesperetin 3-O-Sulfate, periplasmatic
   Hesperetin 3-O-Sulfate [cytosol] → Hesperetin 3-O-Sulfate [periplasm]

642. Hesperetin 3-O-Sulfate diffusion extracellular to periplasm
   Hesperetin 3-O-Sulfate [extracellular space] ⇌ Hesperetin 3-O-Sulfate [periplasm]

643. Hesperetin 7-O-Glucuronide 3-Sulfate diffusion extracellular to periplasm
   Hesperetin 7-O-Glucuronide 3-Sulfate [extracellular space] ⇌ Hesperetin 7-O-Glucuronide 3-Sulfate [periplasm]

644. Glucuronate transport in via proton symport Hesperetin 7-O-Glucuronide 3-Sulfate, periplasmatic
   proton [periplasm] + Hesperetin 7-O-Glucuronide 3-Sulfate [periplasm] → proton [cytosol] + Hesperetin 7-O-Glucuronide 3-Sulfate [cytosol]

645. Hesperetin 7-O-Glucuronide (Aglycone Of Hesperidin) diffusion extracellular to periplasm
   Hesperetin 7-O-Glucuronide (Aglycone Of Hesperidin) [extracellular space] ⇌ Hesperetin 7-O-Glucuronide (Aglycone Of Hesperidin) [periplasm]

646. Glucuronate transport in via proton symport Hesperetin 7-O-Glucuronide (Aglycone Of Hesperidin), periplasmatic
   proton [periplasm] + Hesperetin 7-O-Glucuronide (Aglycone Of Hesperidin) [periplasm] → proton [cytosol] + Hesperetin 7-O-Glucuronide (Aglycone Of Hesperidin) [cytosol]

647. beta-glucuronidase reaction product export Hesperetin 7-O-Glucuronide (Aglycone Of Hesperidin), periplasmatic
   Hesperetin 7-O-Glucuronide (Aglycone Of Hesperidin) [cytosol] → Hesperetin 7-O-Glucuronide (Aglycone Of Hesperidin) [periplasm]

648. beta-glucuronidase reaction product export Hesperetin 7-O-Sulfate, periplasmatic
   Hesperetin 7-O-Sulfate [cytosol] → Hesperetin 7-O-Sulfate [periplasm]

649. Hesperetin 7-O-Sulfate diffusion extracellular to periplasm
   Hesperetin 7-O-Sulfate [extracellular space] ⇌ Hesperetin 7-O-Sulfate [periplasm]

650. beta-glucuronidase reaction product export Hesperetin, periplasmatic
   Hesperetin [cytosol] → Hesperetin [periplasm]

651. Hesperetin diffusion extracellular to periplasm
   Hesperetin [extracellular space] ⇌ Hesperetin [periplasm]

652. Hypoxanthine diffusion extracellular to periplasm
   Hypoxanthine [extracellular space] ⇌ Hypoxanthine [periplasm]

653. Hypoxanthine transport irreversible, periplasmatic
   Hypoxanthine [periplasm] → Hypoxanthine [cytosol]

654. proton diffusion extracellular to periplasm
   proton [extracellular space] ⇌ proton [periplasm]

655. ibuprofen acyl glucuronide diffusion extracellular to periplasm
   ibuprofen acyl glucuronide [extracellular space] ⇌ ibuprofen acyl glucuronide [periplasm]

656. Glucuronate transport in via proton symport ibuprofen acyl glucuronide, periplasmatic
   proton [periplasm] + ibuprofen acyl glucuronide [periplasm] → proton [cytosol] + ibuprofen acyl glucuronide [cytosol]

657. beta-glucuronidase reaction product export ibuprofen-S, periplasmatic
   ibuprofen-S [cytosol] → ibuprofen-S [periplasm]

658. ibuprofen-S diffusion extracellular to periplasm
   ibuprofen-S [extracellular space] ⇌ ibuprofen-S [periplasm]

659. L-Idonate diffusion extracellular to periplasm
   L-Idonate [extracellular space] ⇌ L-Idonate [periplasm]

660. L-idonate transport via proton symport, reversible, periplasmatic, EC 3.6.3
   proton [periplasm] + L-Idonate [periplasm] ⇌ proton [cytosol] + L-Idonate [cytosol]

661. L-isoleucine diffusion extracellular to periplasm
   L-isoleucine [extracellular space] ⇌ L-isoleucine [periplasm]

662. L-isoleucine transport via ABC system, periplasmatic
   ATP [cytosol] + Water [cytosol] + L-isoleucine [periplasm] → ADP [cytosol] + proton [cytosol] + L-isoleucine [cytosol] + hydrogenphosphate [cytosol]

663. L-isoleucine reversible transport via proton symport, periplasmatic
   proton [periplasm] + L-isoleucine [periplasm] ⇌ proton [cytosol] + L-isoleucine [cytosol]

664. Indomethacin Glucuronide diffusion extracellular to periplasm
   Indomethacin Glucuronide [extracellular space] ⇌ Indomethacin Glucuronide [periplasm]

665. Glucuronate transport in via proton symport Indomethacin Glucuronide, periplasmatic
   proton [periplasm] + Indomethacin Glucuronide [periplasm] → proton [cytosol] + Indomethacin Glucuronide [cytosol]

666. beta-glucuronidase reaction product export Indomethacin, periplasmatic
   Indomethacin [cytosol] → Indomethacin [periplasm]

667. Indomethacin diffusion extracellular to periplasm
   Indomethacin [extracellular space] ⇌ Indomethacin [periplasm]

668. indole-3-acetate diffusion extracellular to periplasm
   indole-3-acetate [extracellular space] ⇌ indole-3-acetate [periplasm]

669. Indole-3-acetate transport in via proton symport reversible, periplasmatic
   proton [periplasm] + indole-3-acetate [periplasm] ⇌ proton [cytosol] + indole-3-acetate [cytosol]

670. Indole diffusion extracellular to periplasm
   Indole [extracellular space] ⇌ Indole [periplasm]

671. Indole transport via proton symport, reversible, periplasmatic
   proton [periplasm] + Indole [periplasm] ⇌ proton [cytosol] + Indole [cytosol]

672. Inosine diffusion extracellular to periplasm
   Inosine [extracellular space] ⇌ Inosine [periplasm]

673. Inosine Transport in via Proton Symport, Reversible, periplasmatic
   proton [periplasm] + Inosine [periplasm] ⇌ proton [cytosol] + Inosine [cytosol]

674. Indanyl Glucuronide M1 diffusion extracellular to periplasm
   Indanyl Glucuronide M1 [extracellular space] ⇌ Indanyl Glucuronide M1 [periplasm]

675. Glucuronate transport in via proton symport Indanyl Glucuronide M1, periplasmatic
   proton [periplasm] + Indanyl Glucuronide M1 [periplasm] → proton [cytosol] + Indanyl Glucuronide M1 [cytosol]

676. beta-glucuronidase reaction product export Indinavir, periplasmatic
   Indinavir [cytosol] → Indinavir [periplasm]

677. Indinavir diffusion extracellular to periplasm
   Indinavir [extracellular space] ⇌ Indinavir [periplasm]

678. Isethionic acid diffusion extracellular to periplasm
   Isethionic acid [extracellular space] ⇌ Isethionic acid [periplasm]

679. isethionate transport via ABC system, periplasmatic
   ATP [cytosol] + Water [cytosol] + Isethionic acid [periplasm] → ADP [cytosol] + proton [cytosol] + Isethionic acid [cytosol] + hydrogenphosphate [cytosol]

680. Isoniazid diffusion extracellular to periplasm
   Isoniazid [extracellular space] ⇌ Isoniazid [periplasm]

681. Isoniazid permease, periplasmatic
   Isoniazid [periplasm] ⇌ Isoniazid [cytosol]

682. Isosorbide 5-Mononitrate 2-Beta-D-Glucuronide diffusion extracellular to periplasm
   Isosorbide 5-Mononitrate 2-Beta-D-Glucuronide [extracellular space] ⇌ Isosorbide 5-Mononitrate 2-Beta-D-Glucuronide [periplasm]

683. Glucuronate transport in via proton symport Isosorbide 5-Mononitrate 2-Beta-D-Glucuronide, periplasmatic
   proton [periplasm] + Isosorbide 5-Mononitrate 2-Beta-D-Glucuronide [periplasm] → proton [cytosol] + Isosorbide 5-Mononitrate 2-Beta-D-Glucuronide [cytosol]

684. beta-glucuronidase reaction product export Isosorbide 5-Mononitrate, periplasmatic
   Isosorbide 5-Mononitrate [cytosol] → Isosorbide 5-Mononitrate [periplasm]

685. Isosorbide 5-Mononitrate  diffusion extracellular to periplasm
   Isosorbide 5-Mononitrate [extracellular space] ⇌ Isosorbide 5-Mononitrate [periplasm]

686. Ketoprofen Glucuronide diffusion extracellular to periplasm
   Ketoprofen Glucuronide [extracellular space] ⇌ Ketoprofen Glucuronide [periplasm]